Pantothenate and CoA biosynthesis in Mannheimia succiniciproducens (strain MBEL55E)
Subsystem of Path2Models BMID000000141499, a genome-scale metabolic model of Mannheimia succiniciproducens (strain MBEL55E). It holds 14 reactions and 24 genes.
The model assigns no subsystems; reactions are grouped by the KEGG pathway of their KEGG reaction, so a group may be only a fragment of its pathway. Arrows are two-way because the pipeline did not curate directions.

1. pyruvate:pyruvate acetaldehydetransferase (decarboxylating) (MNXR392_i), EC 2.2.1.6, 4.1.3.18
   H(+) + 2 pyruvate <=> CO(2) + 2-acetyllactate  (intracellular)
   Genes: MS1318 or MS1319 or MS2222 or MS2223 or MetaCyc_GHGM_1359_MONOMER or MetaCyc_GHGM_1360_MONOMER or MetaCyc_GHGM_2281_MONOMER or MetaCyc_GHGM_2282_MONOMER

2. 2,3-Dihydroxy-3-methylbutanoate:NADP+ oxidoreductase (isomerizing) (MNXR3145_i), EC 1.1.1.86
   H(+) + 2-acetyllactate + NADPH <=> NADP(+) + 2,3-dihydroxy-3-methylbutanoate  (intracellular)
   Genes: MS0045 or MetaCyc_GHGM_47_MONOMER

3. 2,3-Dihydroxy-3-methylbutanoate hydro-lyase (MNXR1535_i), EC 4.2.1.9
   2,3-dihydroxy-3-methylbutanoate <=> H2O + 3-methyl-2-oxobutanoate  (intracellular)
   Genes: MS2219 or MetaCyc_GHGM_2278_MONOMER

4. L-Valine:2-oxoglutarate aminotransferase (MNXR32586_i), EC 2.6.1.42, 2.6.1.6
   3-methyl-2-oxobutanoate + L-glutamate <=> L-valine zwitterion + 2-oxoglutarate  (intracellular)
   Genes: MS0896 or MS1797 or MetaCyc_GHGM_930_MONOMER

5. N-[(R)-4'-Phosphopantothenoyl]-L-cysteine carboxy-lyase (MNXR4382_i), EC 4.1.1.36
   H(+) + N-[(R)-4-phosphonatopantothenoyl]-L-cysteinate <=> CO(2) + D-pantetheine 4'-phosphate  (intracellular)
   Genes: MS1938 or MetaCyc_GHGM_1993_MONOMER

6. ATP:pantothenate 4'-phosphotransferase (MNXR5843_i), EC 2.7.1.33, 2.7.1.34
   H(+) + D-pantetheine 4'-phosphate + ADP <=> pantetheine + ATP  (intracellular)
   Genes: MS2188

7. ATP:pantetheine-4'-phosphate adenylyltransferase (MNXR4514_i), EC 2.7.7.3
   H(+) + ATP + D-pantetheine 4'-phosphate <=> diphosphate(3-) + 3'-dephospho-CoA(2-)  (intracellular)
   Genes: MS1951 or MetaCyc_GHGM_2005_MONOMER

8. ATP:dephospho-CoA 3'-phosphotransferase (MNXR1772_i), EC 2.7.1.24
   H(+) + CoA + ADP <=> ATP + 3'-dephospho-CoA(2-)  (intracellular)
   Genes: MS0359 or MetaCyc_GHGM_365_MONOMER

9. Dephospho-CoA nucleotidohydrolase (MNXR1773_i), EC 3.6.1.9
   H2O + 3'-dephospho-CoA(2-) <=> 2 H(+) + AMP + D-pantetheine 4'-phosphate  (intracellular)
   Genes: MS1951

10. (R)-4'-Phosphopantothenate:L-cysteine ligase (MNXR4401_i), EC 6.3.2.5
   H(+) + diphosphate(3-) + AMP + N-[(R)-4-phosphonatopantothenoyl]-L-cysteinate <=> ATP + (R)-4'-phosphopantothenate + L-cysteine zwitterion  (intracellular)
   Genes: MS1938

11. (R)-4'-Phosphopantothenate:L-cysteine ligase (MNXR4400_i), EC 6.3.2.5
   (R)-4'-phosphopantothenate + L-cysteine zwitterion + CTP(3-) <=> H(+) + diphosphate(3-) + CMP + N-[(R)-4-phosphonatopantothenoyl]-L-cysteinate  (intracellular)
   Genes: MS1938 or MetaCyc_GHGM_1993_MONOMER

12. ATP:pantothenate 4'-phosphotransferase (MNXR15661_i), EC 2.7.1.33
   H(+) + N-[(R)-4-phosphonatopantothenoyl]-L-cysteinate + ADP <=> ATP + N-[(R)-pantothenoyl]-L-cysteinate  (intracellular)
   Genes: MS2188

13. ATP:pantothenate 4'-phosphotransferase (MNXR4362_i), EC 2.7.1.33
   H(+) + (R)-4'-phosphopantothenate + ADP <=> ATP + (R)-pantothenate  (intracellular)
   Genes: MS2188 or MetaCyc_GHGM_2247_MONOMER

14. CoA:apo-[acyl-carrier-protein] pantetheinephosphotransferase (MNXR35618_i), EC 2.7.8.-, 2.7.8.7
   CoA + apo-[acyl-carrier protein] <=> adenosine 3',5'-bisphosphate + holo-[acyl-carrier protein]  (intracellular)
   Genes: MS1695